Energy Production and Conversion: Respiration in an organism or community that the file does not name
Subsystem of Model Exported from COBRA Toolbox (Diogo-Antunes/MastersProject), a genome-scale metabolic model of an organism or community that the file does not name. It holds 8 reactions and 13 genes.

1. Glycerol-3-phosphate dehydrogenase (demethylmenaquinone-8) (G3PD7), EC 1.1.99.5
   2-Demethylmenaquinone-8 + Glycerol-3-phosphate → 2-Demethylmenaquinol 8 + Dihydroxyacetone-phosphate  (cytosol)
   Genes: L_RS06535

2. NADH dehydrogenase (demethylmenaquinone-8 & 0 protons) (NADH9)
   2-Demethylmenaquinone-8 + H+ + Nicotinamide-adenine-dinucleotide-reduced → 2-Demethylmenaquinol 8 + Nicotinamide-adenine-dinucleotide  (cytosol)
   Genes: L_RS04365 or L_RS01935
   Evidence: PMID 29020004

3. NADH peroxidase (NADHPO), EC 1.11.1.1
   Hydrogen-peroxide + H+ + Nicotinamide-adenine-dinucleotide-reduced → 2 H2O-H2O + Nicotinamide-adenine-dinucleotide  (cytosol)
   Genes: (L_RS01790 and L_RS01785) or L_RS02045
   Evidence: PMID 23974365, 32194617, 26970054, 29020004

4. Succinate dehydrogenase (SUCD1), EC 1.3.5.1
   Flavin-adenine-dinucleotide-oxidized + Succinate ⇌ FADH2 + Fumarate  (cytosol)
   Genes: L_RS01935
   Evidence: PMID 23974365, 32194617

5. CYTBD2, EC 7.1.1.5
   2 H+ [cytosol] + Menaquinol 8 [cytosol] + 0.5 O2-O2 [cytosol] → H2O-H2O [cytosol] + 2 H+ [extracellular] + Menaquinone-8 [cytosol]
   Genes: L_RS03760 and L_RS03755 and L_RS03770
   Evidence: PMID 30625152

6. Glycerol-3-phosphate dehydrogenase (menaquinone-8) (G3PD6)
   Glycerol-3-phosphate + Menaquinone-8 → Dihydroxyacetone-phosphate + Menaquinol 8  (cytosol)
   Genes: L_RS06535

7. L-Lactate dehydrogenase (menaquinone) (L_LACD3), EC 1.1.2.3
   L-Lactate + Menaquinone-8 → Menaquinol 8 + Pyruvate  (cytosol)
   Genes: (L_RS09035 and L_RS09045 and L_RS09040) or L_RS06565
   Evidence: PMID 29020004

8. NADH dehydrogenase (menaquinone-8 & 0 protons) (NADH10)
   H+ + Menaquinone-8 + Nicotinamide-adenine-dinucleotide-reduced → Menaquinol 8 + Nicotinamide-adenine-dinucleotide  (cytosol)
   Genes: L_RS04365 or L_RS01935
   Evidence: PMID 29147021, 29020004